One subsystem of EMBL GEMs Streptococcus intermedius B196, a genome-scale metabolic model of Streptococcus intermedius B196: 4 reactions and 3 genes.
The model file names no subsystems; reactions are grouped by the subsystem or pathway that their identifiers have in BiGG, VMH, KEGG or MetaCyc, so a group may be only a fragment of its pathway.

1. R R  butanediol dehydrogenase, EC 1.1.1.4
   NAD+ + R R 2 3 Butanediol <-> H+ + NADH + R Acetoin  (cytosol)
   Genes: WP_021003141.1

2. Butyrate kinase, EC 2.7.2.7
   ATP + Butyrate (n-C4:0) -> ADP + Butanoyl phosphate  (cytosol)

3. Phosphate butyryltransferase, EC 2.3.1.19
   Butanoyl-CoA + Phosphate <-> CoA + Butanoyl phosphate  (cytosol)
   Genes: WP_021002583.1

4. HCO3 equilibration reaction, EC 4.2.1.1
   CO2 + H2O <-> H+ + Bicarbonate  (cytosol)
   Genes: WP_003072820.1 (can also be spontaneous)

Subsystem: Butanoate metabolism